A KEGG organism pathway
Organism: Mesorhizobium sp. AaZ16 (Prokaryotes > Bacteria > Alphaproteobacteria > Mesorhizobium)
Derived from the reference map by orthology, which does not show that the pathway is active here.

## Reactions
* L-Aspartate => 4-Phospho-L-aspartate. ATP + L-Aspartate <=> ADP + 4-Phospho-L-aspartate (R00480, EC 2.7.2.4). Catalysed by aspartate kinase: ACG873_20320.
* Sulfate => Adenylyl sulfate. ATP + Sulfate <=> Diphosphate + Adenylyl sulfate (R00529, EC 2.7.7.4). Catalysed by bifunctional enzyme CysN/CysC: cysN (ACG873_05540), cysN (ACG873_31455); sulfate adenylyltransferase subunit 2: cysD (ACG873_05535).
* Pyruvate + L-Aspartate 4-semialdehyde => (2S,4S)-4-Hydroxy-2,3,4,5-tetrahydrodipicolinate. L-Aspartate 4-semialdehyde + Pyruvate <=> (2S,4S)-4-Hydroxy-2,3,4,5-tetrahydrodipicolinate + H2O (R10147, EC 4.3.3.7). Catalysed by 4-hydroxy-tetrahydrodipicolinate synthase: ACG873_04430, dapA (ACG873_06455), ACG873_21085, ACG873_25485, ACG873_25525, ACG873_25815, ACG873_32000, ACG873_32275, ACG873_32345.
* (2S,4S)-4-Hydroxy-2,3,4,5-tetrahydrodipicolinate => 2,3,4,5-Tetrahydrodipicolinate. 2,3,4,5-Tetrahydrodipicolinate + NAD+ + H2O <=> (2S,4S)-4-Hydroxy-2,3,4,5-tetrahydrodipicolinate + NADH + H+ (R04198, EC 1.17.1.8). Catalysed by 4-hydroxy-tetrahydrodipicolinate reductase: dapB (ACG873_24745).
* (2S,4S)-4-Hydroxy-2,3,4,5-tetrahydrodipicolinate => 2,3,4,5-Tetrahydrodipicolinate. 2,3,4,5-Tetrahydrodipicolinate + NADP+ + H2O <=> (2S,4S)-4-Hydroxy-2,3,4,5-tetrahydrodipicolinate + NADPH + H+ (R04199, EC 1.17.1.8). Catalysed by 4-hydroxy-tetrahydrodipicolinate reductase: dapB.

## Other genes on the map
* ACG873_24025: aspartate-semialdehyde dehydrogenase [K00133; EC 1.2.1.11]

The pathway described above: Monobactam biosynthesis - Mesorhizobium sp. AaZ16
KEGG pathway meaa00261
Class: Metabolism > Biosynthesis of other secondary metabolites

Monobactams are beta-lactam antibiotics containing a monocyclic beta-lactam nucleus, which is structurally different from penicillin and cephalosporin core structures with another fused ring. This diagram shows biosynthesis of nocardicin A, a naturally occurring monobactam, via the pentapeptide formed by condensation of L-4-hydroxyphenylglycine (L-pHPG), L-arginine and L-serine. Other naturally occurring monobactams are also shown but the biosynthetic pathway is not yet fully characterized. Sulfazecin and other 3-aminomonobactamic acid derivatives are derived from serine or threonine, and tabtoxinine-beta-lactam is a phytotoxin. Aztreonam, a synthetic monobactam originally isolated as SQ 26,180 from Chromobacterium violaceum, is the first clinically used monobactam.
